A KEGG organism pathway
Organism: Mycolicibacterium smegmatis INHR1 (Prokaryotes > Bacteria > Actinomycetota > Mycolicibacterium)
Derived from the reference map by orthology, which does not show that the pathway is active here.

Reaction sequence 1
(1) Pyruvate => (S)-2-Acetolactate. (S)-2-Acetolactate + CO2 <=> 2 Pyruvate (R00226, EC 2.2.1.6). Catalysed by acetolactate synthase I/II/III large subunit: LI99_07435, LI99_11795, LI99_21550, LI99_22075; acetolactate synthase I/III small subunit: LI99_11800.
(2) (S)-2-Acetolactate <=> 3-Hydroxy-3-methyl-2-oxobutanoic acid (R05071, EC 1.1.1.86). Catalysed by ketol-acid reductoisomerase: LI99_11805.
(3) 3-Hydroxy-3-methyl-2-oxobutanoic acid => (R)-2,3-Dihydroxy-3-methylbutanoate. (R)-2,3-Dihydroxy-3-methylbutanoate + NADP+ <=> 3-Hydroxy-3-methyl-2-oxobutanoic acid + NADPH + H+ (R04440, EC 1.1.1.86). Catalysed by ketol-acid reductoisomerase: LI99_11805.
Alternative to steps 2-3: (S)-2-Acetolactate => (R)-2,3-Dihydroxy-3-methylbutanoate. (R)-2,3-Dihydroxy-3-methylbutanoate + NADP+ <=> (S)-2-Acetolactate + NADPH + H+ (R04439, EC 1.1.1.86). Catalysed by ketol-acid reductoisomerase: LI99_11805.
(4) (R)-2,3-Dihydroxy-3-methylbutanoate => 3-Methyl-2-oxobutanoic acid. (R)-2,3-Dihydroxy-3-methylbutanoate <=> 3-Methyl-2-oxobutanoic acid + H2O (R04441, EC 4.2.1.9). Catalysed by dihydroxy-acid dehydratase: LI99_01150, LI99_02385, LI99_06425.
(5) 3-Methyl-2-oxobutanoic acid <=> L-Valine. L-Valine + 2-Oxoglutarate <=> 3-Methyl-2-oxobutanoic acid + L-Glutamate (R01214, EC 2.6.1.42). Catalysed by branched-chain amino acid aminotransferase: LI99_21205.
(6) New starting compound: 2-Oxobutanoate => (S)-2-Aceto-2-hydroxybutanoate. Pyruvate + 2-Oxobutanoate <=> (S)-2-Aceto-2-hydroxybutanoate + CO2 (R08648, EC 2.2.1.6). Catalysed by acetolactate synthase I/II/III large subunit: LI99_07435, LI99_11795, LI99_21550, LI99_22075; acetolactate synthase I/III small subunit: LI99_11800.
(7) (S)-2-Aceto-2-hydroxybutanoate <=> (R)-3-Hydroxy-3-methyl-2-oxopentanoate (R05069, EC 1.1.1.86). Catalysed by ketol-acid reductoisomerase: LI99_11805.
(8) (R)-3-Hydroxy-3-methyl-2-oxopentanoate => (R)-2,3-Dihydroxy-3-methylpentanoate. (R)-2,3-Dihydroxy-3-methylpentanoate + NADP+ <=> (R)-3-Hydroxy-3-methyl-2-oxopentanoate + NADPH + H+ (R05068, EC 1.1.1.86). Catalysed by ketol-acid reductoisomerase: LI99_11805.
(9) (R)-2,3-Dihydroxy-3-methylpentanoate => (S)-3-Methyl-2-oxopentanoic acid. (R)-2,3-Dihydroxy-3-methylpentanoate <=> (S)-3-Methyl-2-oxopentanoic acid + H2O (R05070, EC 4.2.1.9). Catalysed by dihydroxy-acid dehydratase: LI99_01150, LI99_02385, LI99_06425.
(10) (S)-3-Methyl-2-oxopentanoic acid <=> L-Isoleucine. L-Isoleucine + 2-Oxoglutarate <=> (S)-3-Methyl-2-oxopentanoic acid + L-Glutamate (R02199, EC 2.6.1.42). Catalysed by branched-chain amino acid aminotransferase: LI99_21205.

Reaction sequence 2
(1) Oxaloacetate + Acetyl-CoA => Citrate. Citrate + CoA <=> Acetyl-CoA + H2O + Oxaloacetate (R00351, EC 2.3.3.1, 2.3.3.5). Catalysed by citrate synthase: LI99_20035, LI99_28050, LI99_28070; 2-methylcitrate synthase: LI99_32855.
(2) Citrate => Isocitrate. Citrate <=> cis-Aconitate + H2O (R01325, EC 4.2.1.3). Catalysed by aconitate hydratase A / 2-methylisocitrate dehydratase: acnA (LI99_15635). Then: Isocitrate <=> cis-Aconitate + H2O (R01900, EC 4.2.1.3). Catalysed by aconitate hydratase A / 2-methylisocitrate dehydratase: acnA. Alternatively: Citrate <=> Isocitrate (R01324, EC 4.2.1.3). Catalysed by aconitate hydratase A / 2-methylisocitrate dehydratase: acnA.
(3) Isocitrate => 2-Oxoglutarate. Isocitrate + NADP+ <=> Oxalosuccinate + NADPH + H+ (R01899, EC 1.1.1.42). Catalysed by isocitrate dehydrogenase: LI99_08265. Then: Oxalosuccinate <=> 2-Oxoglutarate + CO2 (R00268, EC 1.1.1.42). Catalysed by isocitrate dehydrogenase: LI99_08265. Alternatively: Isocitrate + NADP+ <=> 2-Oxoglutarate + CO2 + NADPH + H+ (R00267, EC 1.1.1.42). Catalysed by isocitrate dehydrogenase: LI99_08265.

Reaction sequence 3
(1) L-Glutamate => N-Acetyl-L-glutamate. Acetyl-CoA + L-Glutamate <=> CoA + N-Acetyl-L-glutamate (R00259, EC 2.3.1.1). Catalysed by amino-acid N-acetyltransferase: LI99_13390; glutamate N-acetyltransferase / amino-acid N-acetyltransferase: LI99_18760; N-acetylglutamate synthase: LI99_04135.
(2) N-Acetyl-L-glutamate => N-Acetyl-L-glutamate 5-phosphate. ATP + N-Acetyl-L-glutamate <=> ADP + N-Acetyl-L-glutamate 5-phosphate (R02649, EC 2.7.2.8). Catalysed by acetylglutamate kinase: LI99_18755.
(3) N-Acetyl-L-glutamate 5-phosphate => N-Acetyl-L-glutamate 5-semialdehyde. N-Acetyl-L-glutamate 5-semialdehyde + Orthophosphate + NADP+ <=> N-Acetyl-L-glutamate 5-phosphate + NADPH + H+ (R03443, EC 1.2.1.38). Catalysed by N-acetyl-gamma-glutamyl-phosphate reductase: LI99_18765.
(4) N-Acetyl-L-glutamate 5-semialdehyde => N-Acetylornithine. N-Acetylornithine + 2-Oxoglutarate <=> N-Acetyl-L-glutamate 5-semialdehyde + L-Glutamate (R02283, EC 2.6.1.11). Catalysed by acetylornithine/N-succinyldiaminopimelate aminotransferase: LI99_18750.
(5) N-Acetylornithine => L-Ornithine. N-Acetylornithine + H2O <=> Acetate + L-Ornithine (R00669, EC 3.5.1.16). Catalysed by acetylornithine deacetylase: LI99_12405, LI99_16910. Alternatively: N-Acetylornithine + L-Glutamate <=> L-Ornithine + N-Acetyl-L-glutamate (R02282, EC 2.3.1.35). Catalysed by glutamate N-acetyltransferase / amino-acid N-acetyltransferase: LI99_18760.

Reaction sequence 4
(1) 3-Methyl-2-oxobutanoic acid + Acetyl-CoA => alpha-Isopropylmalate. alpha-Isopropylmalate + CoA <=> Acetyl-CoA + 3-Methyl-2-oxobutanoic acid + H2O (R01213, EC 2.3.3.13). Catalysed by 2-isopropylmalate synthase: LI99_31010.
(2) alpha-Isopropylmalate => (2R,3S)-3-Isopropylmalate. alpha-Isopropylmalate <=> 2-Isopropylmaleate + H2O (R03968, EC 4.2.1.33). Catalysed by 3-isopropylmalate/(R)-2-methylmalate dehydratase large subunit: LI99_11870, LI99_12470, LI99_33870; 3-isopropylmalate/(R)-2-methylmalate dehydratase small subunit: LI99_11875, LI99_12465, LI99_33865. Then: (2R,3S)-3-Isopropylmalate <=> 2-Isopropylmaleate + H2O (R04001, EC 4.2.1.33). Catalysed by 3-isopropylmalate/(R)-2-methylmalate dehydratase large subunit: LI99_11870, LI99_12470, LI99_33870; 3-isopropylmalate/(R)-2-methylmalate dehydratase small subunit: LI99_11875, LI99_12465, LI99_33865.
(3) (2R,3S)-3-Isopropylmalate => 4-Methyl-2-oxopentanoate. (2R,3S)-3-Isopropylmalate + NAD+ <=> (2S)-2-Isopropyl-3-oxosuccinate + NADH + H+ (R04426, EC 1.1.1.85). Catalysed by 3-isopropylmalate dehydrogenase: LI99_11830, LI99_16330. Then: 4-Methyl-2-oxopentanoate + CO2 <=> (2S)-2-Isopropyl-3-oxosuccinate (R01652). Non-enzymatic.

Reaction sequence 5
(1) L-Aspartate => 4-Phospho-L-aspartate. ATP + L-Aspartate <=> ADP + 4-Phospho-L-aspartate (R00480, EC 2.7.2.4). Catalysed by aspartate kinase: LI99_30945.
(2) 4-Phospho-L-aspartate => L-Aspartate 4-semialdehyde. L-Aspartate 4-semialdehyde + Orthophosphate + NADP+ <=> 4-Phospho-L-aspartate + NADPH + H+ (R02291, EC 1.2.1.11). Catalysed by aspartate-semialdehyde dehydrogenase: LI99_30940.
(3) L-Aspartate 4-semialdehyde => L-2,4-Diaminobutanoate. L-Glutamate + L-Aspartate 4-semialdehyde <=> 2-Oxoglutarate + L-2,4-Diaminobutanoate (R06977, EC 2.6.1.76). Catalysed by diaminobutyrate-2-oxoglutarate transaminase: LI99_19380.
(4) L-2,4-Diaminobutanoate => N(gamma)-Acetyldiaminobutyrate. L-2,4-Diaminobutanoate + Acetyl-CoA <=> N(gamma)-Acetyldiaminobutyrate + CoA (R06978, EC 2.3.1.178). Catalysed by L-2,4-diaminobutyric acid acetyltransferase: LI99_19385.
(5) N(gamma)-Acetyldiaminobutyrate => Ectoine. N(gamma)-Acetyldiaminobutyrate <=> H2O + Ectoine (R06979, EC 4.2.1.108). Catalysed by L-ectoine synthase: ectC (LI99_19375).

Reaction sequence 6 (genes listed for only part of it)
(1) Pyruvate => (R)-2-Methylmalate. Reaction R07399. No gene is listed for this step.
(2) (R)-2-Methylmalate => 2-Methylmaleate. (R)-2-Methylmalate <=> 2-Methylmaleate + H2O (R03896, EC 4.2.1.35). Catalysed by 3-isopropylmalate/(R)-2-methylmalate dehydratase large subunit: LI99_11870, LI99_12470, LI99_33870; 3-isopropylmalate/(R)-2-methylmalate dehydratase small subunit: LI99_11875, LI99_12465, LI99_33865.
(3) 2-Methylmaleate => D-erythro-3-Methylmalate. 2-Methylmaleate + H2O <=> D-erythro-3-Methylmalate (R03898, EC 4.2.1.35). Catalysed by 3-isopropylmalate/(R)-2-methylmalate dehydratase large subunit: LI99_11870, LI99_12470, LI99_33870; 3-isopropylmalate/(R)-2-methylmalate dehydratase small subunit: LI99_11875, LI99_12465, LI99_33865.
(4) D-erythro-3-Methylmalate => 2-Oxobutanoate. 2-Oxobutanoate + CO2 + NADH + H+ <=> D-erythro-3-Methylmalate + NAD+ (R00994, EC 1.1.1.85). Catalysed by 3-isopropylmalate dehydrogenase: LI99_11830, LI99_16330.

Further reactions
2-Oxoglutarate <=> L-Glutamate. L-Alanine + 2-Oxoglutarate <=> Pyruvate + L-Glutamate (R00258, EC 2.6.1.2). Catalysed by alanine-synthesizing transaminase: LI99_03415.
2-Oxoglutarate => Succinyl-CoA. 2 Reduced ferredoxin + Succinyl-CoA + CO2 + 2 H+ <=> 2 Oxidized ferredoxin + 2-Oxoglutarate + CoA (R01197, EC 1.2.7.11, 1.2.7.3). Catalysed by 2-oxoglutarate/2-oxoacid ferredoxin oxidoreductase subunit alpha: LI99_22985; 2-oxoglutarate/2-oxoacid ferredoxin oxidoreductase subunit beta: LI99_22980.
2-Oxoglutarate => Succinyl-CoA. 2-Oxoglutarate + CoA + NAD+ <=> Succinyl-CoA + CO2 + NADH + H+ (R08549, EC 1.2.1.105). Catalysed by dihydrolipoyl dehydrogenase: LI99_04490; multifunctional 2-oxoglutarate metabolism enzyme: kgd (LI99_24975).
2-Oxoadipate => Glutaryl-CoA. 2-Oxoadipate + CoA + NAD+ <=> Glutaryl-CoA + CO2 + NADH + H+ (R01933, EC 1.2.1.-). Catalysed by dihydrolipoyl dehydrogenase: LI99_04490.
2-Oxoadipate <=> L-2-Aminoadipate. L-2-Aminoadipate + 2-Oxoglutarate <=> 2-Oxoadipate + L-Glutamate (R01939, EC 2.6.1.39). Catalysed by 2-aminoadipate transaminase: LI99_12410.
Pyruvate => Acetyl-CoA. Pyruvate + CoA + NAD+ <=> Acetyl-CoA + CO2 + NADH + H+ (R00209, EC 1.2.1.104). Catalysed by pyruvate dehydrogenase E1 component: LI99_21430; dihydrolipoyl dehydrogenase: LI99_04490; pyruvate dehydrogenase E2 component (dihydrolipoyllysine-residue acetyltransferase): LI99_21235.
Pyruvate => Acetyl-CoA. 2 Reduced ferredoxin + Acetyl-CoA + CO2 + 2 H+ <=> 2 Oxidized ferredoxin + Pyruvate + CoA (R01196, EC 1.2.7.11). Catalysed by 2-oxoglutarate/2-oxoacid ferredoxin oxidoreductase subunit alpha: LI99_22985; 2-oxoglutarate/2-oxoacid ferredoxin oxidoreductase subunit beta: LI99_22980.
3-Methyl-2-oxobutanoic acid => 2-Methylpropanoyl-CoA. 3-Methyl-2-oxobutanoic acid + CoA + NAD+ <=> 2-Methylpropanoyl-CoA + CO2 + NADH + H+ (R01210, EC 1.2.1.25). Catalysed by 2-oxoisovalerate dehydrogenase E1 component subunit alpha: LI99_23305; 2-oxoisovalerate dehydrogenase E1 component subunit beta: LI99_23300; dihydrolipoyl dehydrogenase: LI99_04490; 2-oxoisovalerate dehydrogenase E2 component (dihydrolipoyl transacylase): LI99_23295; 2-oxoisovalerate dehydrogenase E1 component: LI99_12280.
2-Oxobutanoate <=> (S)-2-Aminobutanoate. (S)-2-Aminobutanoate + 2-Oxoglutarate <=> 2-Oxobutanoate + L-Glutamate (R10991, EC 2.6.1.42). Catalysed by branched-chain amino acid aminotransferase: LI99_21205.
(S)-3-Methyl-2-oxopentanoic acid => (S)-2-Methylbutanoyl-CoA. (S)-3-Methyl-2-oxopentanoic acid + CoA + NAD+ <=> (S)-2-Methylbutanoyl-CoA + CO2 + NADH + H+ (R03171, EC 1.2.1.25). Catalysed by 2-oxoisovalerate dehydrogenase E1 component subunit alpha: LI99_23305; 2-oxoisovalerate dehydrogenase E1 component subunit beta: LI99_23300; dihydrolipoyl dehydrogenase: LI99_04490; 2-oxoisovalerate dehydrogenase E2 component (dihydrolipoyl transacylase): LI99_23295; 2-oxoisovalerate dehydrogenase E1 component: LI99_12280.
alpha-Isopropylmalate => (2R,3S)-3-Isopropylmalate. (2R,3S)-3-Isopropylmalate <=> alpha-Isopropylmalate (R10170, EC 4.2.1.33). Catalysed by 3-isopropylmalate/(R)-2-methylmalate dehydratase large subunit: LI99_11870, LI99_12470, LI99_33870; 3-isopropylmalate/(R)-2-methylmalate dehydratase small subunit: LI99_11875, LI99_12465, LI99_33865.
(2R,3S)-3-Isopropylmalate => 4-Methyl-2-oxopentanoate. (2R,3S)-3-Isopropylmalate + NAD+ <=> 4-Methyl-2-oxopentanoate + CO2 + NADH + H+ (R10052, EC 1.1.1.85). Catalysed by 3-isopropylmalate dehydrogenase: LI99_11830, LI99_16330.
4-Methyl-2-oxopentanoate <=> L-Leucine. L-Leucine + 2-Oxoglutarate <=> 4-Methyl-2-oxopentanoate + L-Glutamate (R01090, EC 2.6.1.42). Catalysed by branched-chain amino acid aminotransferase: LI99_21205.
4-Methyl-2-oxopentanoate => 3-Methylbutanoyl-CoA. 4-Methyl-2-oxopentanoate + CoA + NAD+ <=> 3-Methylbutanoyl-CoA + CO2 + NADH + H+ (R01651, EC 1.2.1.25). Catalysed by 2-oxoisovalerate dehydrogenase E1 component subunit alpha: LI99_23305; 2-oxoisovalerate dehydrogenase E1 component subunit beta: LI99_23300; dihydrolipoyl dehydrogenase: LI99_04490; 2-oxoisovalerate dehydrogenase E2 component (dihydrolipoyl transacylase): LI99_23295; 2-oxoisovalerate dehydrogenase E1 component: LI99_12280.
L-Alanine <=> Pyruvate. L-Alanine + Glyoxylate <=> Pyruvate + Glycine (R00369, EC 2.6.1.-). Catalysed by 2-aminoadipate transaminase: LI99_12410.
2-(2'-Methylthio)ethylmalic acid <=> 3-(2'-Methylthio)ethylmalic acid (R08620, EC 4.2.1.170). Catalysed by 3-isopropylmalate/(R)-2-methylmalate dehydratase large subunit: LI99_11870, LI99_12470, LI99_33870.
Links 2-Oxo-5-methylthiopentanoic acid and Homomethionine. 2-Oxo-5-methylthiopentanoic acid + L-Amino acid <=> Homomethionine + 2-Oxo acid (R08622, EC 2.6.1.-). Catalysed by branched-chain amino acid aminotransferase: LI99_21205.
2-(3'-Methylthio)propylmalic acid <=> 3-(3'-Methylthio)propylmalic acid (R08624, EC 4.2.1.170). Catalysed by 3-isopropylmalate/(R)-2-methylmalate dehydratase large subunit: LI99_11870, LI99_12470, LI99_33870.
Links 2-Oxo-6-methylthiohexanoic acid and Dihomomethionine. 2-Oxo-6-methylthiohexanoic acid + L-Amino acid <=> Dihomomethionine + 2-Oxo acid (R08626, EC 2.6.1.-). Catalysed by branched-chain amino acid aminotransferase: LI99_21205.
2-(4'-Methylthio)butylmalic acid <=> 3-(4'-Methylthio)butylmalic acid (R08628, EC 4.2.1.170). Catalysed by 3-isopropylmalate/(R)-2-methylmalate dehydratase large subunit: LI99_11870, LI99_12470, LI99_33870.
2-(5'-Methylthio)pentylmalic acid <=> 3-(5'-Methylthio)pentylmalic acid (R08634, EC 4.2.1.170). Catalysed by 3-isopropylmalate/(R)-2-methylmalate dehydratase large subunit: LI99_11870, LI99_12470, LI99_33870.
2-(6'-Methylthio)hexylmalic acid <=> 3-(6'-Methylthio)hexylmalic acid (R08641, EC 4.2.1.170). Catalysed by 3-isopropylmalate/(R)-2-methylmalate dehydratase large subunit: LI99_11870, LI99_12470, LI99_33870.
2-(7'-Methylthio)heptylmalic acid <=> 3-(7'-Methylthio)heptylmalic acid (R08645, EC 4.2.1.170). Catalysed by 3-isopropylmalate/(R)-2-methylmalate dehydratase large subunit: LI99_11870, LI99_12470, LI99_33870.

Name of this pathway: 2-Oxocarboxylic acid metabolism - Mycolicibacterium smegmatis INHR1
KEGG pathway msn01210
Class: Pathway map

Modules complete in this genome
Valine/isoleucine biosynthesis, pyruvate => valine / 2-oxobutanoate => isoleucine (M00019)
Ornithine biosynthesis, glutamate => ornithine (M00028)
Ectoine biosynthesis, aspartate => ectoine (M00033)
Citrate cycle, first carbon oxidation, oxaloacetate => 2-oxoglutarate (M00010)
Citrate cycle, second carbon oxidation, 2-oxoglutarate => oxaloacetate (M00011)
Leucine biosynthesis, 2-oxoisovalerate => 2-oxoisocaproate (M00432)
Pyruvate oxidation, pyruvate => acetyl-CoA (M00307)
